Rectum.out.p_ctg.gfa.seq.fa.len.linear.fa.bin.721 (ParkinsonLab/ChickenGIT_modeling): TCA cycle VIII (Chlamydia)
Organism: an organism or community that the file does not name
7 reactions and 1 gene.

reaction | equation | compartment | EC | gene rule | PMID
rxn00260_c0: L-Aspartate:2-oxoglutarate aminotransferase | 2-Oxoglutarate + L-Aspartate <=> L-Glutamate + Oxaloacetate | cytosol | 2.6.1.1 | sequence_2_1143315_1142176 | -
rxn00493_c0: L-Phenylalanine:2-oxoglutarate aminotransferase | 2-Oxoglutarate + L-Phenylalanine <=> L-Glutamate + Phenylpyruvate | cytosol | 2.6.1.1, 2.6.1.57, 2.6.1.27 | sequence_2_1143315_1142176 | -
rxn00527_c0: L-Tyrosine:2-oxoglutarate aminotransferase | 2-Oxoglutarate + L-Tyrosine <=> L-Glutamate + p-hydroxyphenylpyruvate | cytosol | 2.6.1.1 | sequence_2_1143315_1142176 | -
rxn00647_c0: L-Cysteine:2-oxoglutarate aminotransferase | 2-Oxoglutarate + L-Cysteine <=> L-Glutamate + Mercaptopyruvate | cytosol | 2.6.1.1 | sequence_2_1143315_1142176 | -
rxn01757_c0: L-Cysteate:2-oxoglutarate aminotransferase | 2-Oxoglutarate + L-Cysteate <=> L-Glutamate + 3-Sulfopyruvate | cytosol | 2.6.1.1 | sequence_2_1143315_1142176 | -
rxn01906_c0: 3-Sulfino-L-alanine:2-oxoglutarate aminotransferase | 2-Oxoglutarate + 3-Sulfinoalanine <=> L-Glutamate + 3-Sulfinopyruvate | cytosol | 2.6.1.1 | sequence_2_1143315_1142176 | -
rxn15507_c0: L-erythro-4-Hydroxyglutamate:2-oxoglutarate aminotransferase | 2-Oxoglutarate + (2S,4R)-2-amino-4-hydroxypentanedioate <=> L-Glutamate + (2R)-2-hydroxy-4-oxopentanedioate | cytosol | 2.6.1.1 | sequence_2_1143315_1142176 | -